One subsystem of EMBL GEMs Desulfovibrio piger, a genome-scale metabolic model of Desulfovibrio piger: 9 reactions and 12 genes.
The model file names no subsystems; reactions are grouped by the subsystem or pathway that their identifiers have in BiGG, VMH, KEGG or MetaCyc, so a group may be only a fragment of its pathway.

1. Fumarase, EC 4.2.1.2
   Fumarate + H2O <=> L-Malate  (cytosol)
   Genes: WP_072332083.1 or (WP_072334646.1 and WP_072334650.1)

2. Succinate dehydrogenase, EC 1.3.5.1
   FADH2 + Fumarate => FAD + Succinate  (cytosol)
   Genes: WP_072332790.1

3. Succinyl-CoA synthetase (ADP-forming), EC 6.2.1.5
   ATP + CoA + Succinate <=> ADP + Phosphate + Succinyl-CoA  (cytosol)
   Genes: WP_072332042.1 and WP_072332045.1

4. Aconitase, EC 4.2.1.3
   Citrate <=> Isocitrate  (cytosol)
   Genes: WP_072335736.1

5. Aconitase (half-reaction B, Isocitrate hydro-lyase), EC 4.2.1.3
   Cis-Aconitate + H2O <=> Isocitrate  (cytosol)
   Genes: WP_072335736.1

6. Isocitrate dehydrogenase (NADP), EC 1.1.1.42
   Isocitrate + NADP+ <=> 2-Oxoglutarate + CO2 + NADPH  (cytosol)
   Genes: WP_072335635.1

7. Aconitase (half-reaction A, Citrate hydro-lyase), EC 4.2.1.3
   Citrate <=> Cis-Aconitate + H2O  (cytosol)
   Genes: WP_072335736.1

8. Citrate lyase, EC 4.1.3.6
   Citrate => Acetate + Oxaloacetate  (cytosol)
   Genes: WP_072332060.1 and WP_072332065.1 and WP_072337455.1

9. Citrate synthase, EC 2.3.3.3
   Acetyl-CoA + H2O + Oxaloacetate => Citrate + CoA + H+  (cytosol)
   Genes: WP_072335638.1

Subsystem: Citric Acid Cycle